Vitamin B6 metabolism in Bordetella hinzii OH87 BAL007II
Subsystem of AGORA 1.03 Bordetella hinzii OH87 BAL007II, a genome-scale metabolic model of Bordetella hinzii OH87 BAL007II. It holds 11 reactions and 7 genes.

- D-Erythrose 4-phosphate + H2O + NAD+ <=> 4-Phospho-D-erythronate + 2 H+ + NADH in the cytosol. Erythrose 4-phosphate dehydrogenase (EC 1.2.1.72), encoded by g.240068.CDS.1564.
- L-glutamate(1-) + 2-Oxo-3-hydroxy-4-phosphobutanoate <=> 2-Oxoglutarate + O-Phospho-4-hydroxy-L-threonine in the cytosol. O-Phospho-4-hydroxy-L-threonine:2-oxoglutarate aminotransferase (EC 2.6.1.52), encoded by g.240068.CDS.4005.
- H2O + O-Phospho-4-hydroxy-L-threonine => 4-Hydroxy-L-threonine + phosphate in the cytosol. 4-Hydroxy-L-threonine synthase (EC 4.2.3, 4.2.3.1), encoded by g.240068.CDS.4352.
- NAD+ + O-Phospho-4-hydroxy-L-threonine <=> 2-Amino-3-oxo-4-phosphonooxybutyrate + H+ + NADH in the cytosol. NAD-dependent threonine 4-phosphate dehydrogenase, encoded by g.240068.CDS.4214 or g.240068.CDS.4214.
- 2-Amino-3-oxo-4-phosphonooxybutyrate + H+ => 3-Amino-2-oxopropyl phosphate + CO2 in the cytosol. 4-hydroxythreonine-4-phosphate dehydrogenase, encoded by g.240068.CDS.4214.
- 3-Amino-2-oxopropyl phosphate + 1-deoxy-D-xylulose 5-phosphate => 2 H2O + H+ + Pyridoxine 5-phosphate + phosphate in the cytosol. pyridoxine 5-phosphate synthase, encoded by g.240068.CDS.2716.
- O2 + Pyridoxine 5-phosphate => Hydrogen peroxide + Pyridoxal 5-phosphate in the cytosol. Pyridoxine 5-Phosphate Oxidase, encoded by g.240068.CDS.3842.
- ATP + Pyridoxamine => ADP + H+ + Pyridoxamine 5-phosphate in the cytosol. Pyridoxamine Kinase (EC 2.7.1.35), encoded by g.240068.CDS.1178.
- H2O + O2 + Pyridoxamine 5-phosphate => Hydrogen peroxide + Ammonium + Pyridoxal 5-phosphate in the cytosol. Pyridoxamine 5-Phosphate Oxidase, encoded by g.240068.CDS.3842.
- ATP + Pyridoxal => ADP + H+ + Pyridoxal 5-phosphate in the cytosol. Pyridoxal Kinase (EC 2.7.1.35), encoded by g.240068.CDS.1178.
- ATP + Pyridoxine => ADP + H+ + Pyridoxine 5-phosphate in the cytosol. Pyridoxine Kinase (EC 2.7.1.35), encoded by g.240068.CDS.1178.

Genes: g.240068.CDS.4352, g.240068.CDS.4214, g.240068.CDS.1564, g.240068.CDS.4005, g.240068.CDS.3842, g.240068.CDS.2716, g.240068.CDS.1178